One subsystem of Path2Models BMID000000140454, a genome-scale metabolic model of Bradyrhizobium japonicum (strain USDA 110): 26 reactions and 62 genes.
The model assigns no subsystems; reactions are grouped by the KEGG pathway of their KEGG reaction, so a group may be only a fragment of its pathway. Arrows are two-way because the pipeline did not curate directions.

- (6S)-5,6,7,8-tetrahydrofolate + N-formylmethionyl-tRNA(fMet) <-> 10-formyltetrahydrofolate(2-) + Met-tRNA(Met) in the intracellular. 10-Formyltetrahydrofolate:L-methionyl-tRNA N-formyltransferase (EC 2.1.2.9), encoded by bll8108. KEGG R03940.
- H(+) + diphosphate(3-) + AMP + Met-tRNA(Met) <-> ATP + L-methionine zwitterion + tRNA(Met) in the intracellular. L-Methionine:tRNAMet ligase (AMP-forming) (EC 6.1.1.10), encoded by bll4516 or MetaCyc_GJEJ_4547_MONOMER. KEGG R03659.
- H(+) + ATP + L-cysteine zwitterion + tRNA(Cys) <-> diphosphate(3-) + AMP + L-cysteinyl-tRNA(Cys) in the intracellular. L-Cysteine:tRNA(Cys) ligase (AMP-forming) (EC 6.1.1.16), encoded by blr3790 or MetaCyc_GJEJ_3814_MONOMER. KEGG R03650.
- ATP + L-glutamate + tRNA(Glu) <-> diphosphate(3-) + AMP + L-glutamyl-tRNA(Glu) in the intracellular. L-glutamate:tRNA(Glu) ligase (AMP-forming) (EC 6.1.1.17, 6.1.1.24), encoded by blr4838 or MetaCyc_GJEJ_4871_MONOMER. KEGG R05578.
- H2O + ATP + L-glutamine zwitterion + L-glutamyl-tRNA(Glu) <-> 2 H(+) + ADP + L-glutamate + Gln-tRNA(Gln) + phosphate in the intracellular. Glu-tRNA(Gln):L-glutamine amido-ligase(ADP-forming) (EC 6.3.5.7), encoded by bll3281 or bll5087 or bll5089 or bll7917 or blr1041 or blr2960 or blr3229 or blr5603 or bsl5090 or MetaCyc_GJEJ_3253_MONOMER or MetaCyc_GJEJ_3305_MONOMER or MetaCyc_GJEJ_3312_MONOMER or MetaCyc_GJEJ_5125_MONOMER or MetaCyc_GJEJ_5127_MONOMER or MetaCyc_GJEJ_5128_MONOMER or MetaCyc_GJEJ_7974_MONOMER. KEGG R03905.
- H(+) + diphosphate(3-) + AMP + Gln-tRNA(Gln) <-> ATP + L-glutamine zwitterion + tRNA(Gln) in the intracellular. L-Glutamine:tRNA(Gln) ligase (AMP-forming) (EC 6.1.1.18), encoded by bll4837 or MetaCyc_GJEJ_4870_MONOMER. KEGG R03652.
- H2O + ATP + L-glutamine zwitterion + L-aspartyl-tRNA(Asn) <-> 2 H(+) + ADP + L-glutamate + Asn-tRNA(Asn) + phosphate in the intracellular. Asp-tRNA(Asn):L-glutamine amido-ligase (ADP-forming) (EC 6.3.5.6), encoded by bll3281 or bll5087 or bll5089 or bll7917 or blr1041 or blr2960 or blr3229 or blr5603 or bsl5090 or MetaCyc_GJEJ_3253_MONOMER or MetaCyc_GJEJ_3305_MONOMER or MetaCyc_GJEJ_3312_MONOMER or MetaCyc_GJEJ_7974_MONOMER. KEGG R04212.
- H(+) + diphosphate(3-) + AMP + Asn-tRNA(Asn) <-> L-asparagine zwitterion + ATP + tRNA(Asn) in the intracellular. L-Asparagine:tRNA(Asn) ligase (AMP-forming) (EC 6.1.1.22), no gene assigned. KEGG R03648.
- ATP + L-aspartate(1-) + tRNA(Asn) <-> diphosphate(3-) + AMP + L-aspartyl-tRNA(Asn) in the intracellular. L-Aspartate:tRNAAsp ligase (AMP-forming) (EC 6.1.1.-, 6.1.1.23), no gene assigned. KEGG R03647.
- ATP + L-aspartate(1-) + tRNA(Asp) <-> diphosphate(3-) + AMP + L-aspartyl-tRNA(Asn) in the intracellular. L-Aspartate:tRNA(Asp) ligase (AMP-forming) (EC 6.1.1.12, 6.1.1.23), encoded by blr4143 or MetaCyc_GJEJ_4169_MONOMER. KEGG R05577.
- H(+) + diphosphate(3-) + AMP + L-isoleucyl-tRNA(Ile) <-> L-isoleucine zwitterion + ATP + tRNA(Ile) in the intracellular. L-Isoleucine:tRNA(Ile) ligase (AMP-forming) (EC 6.1.1.5), encoded by blr7481 or MetaCyc_GJEJ_7536_MONOMER. KEGG R03656.
- H(+) + diphosphate(3-) + AMP + L-histidyl-tRNA(His) <-> L-histidine zwitterion + ATP + tRNA(His) in the intracellular. L-Histidine:tRNA(His) ligase (AMP-forming) (EC 6.1.1.21), encoded by bll7457 or MetaCyc_GJEJ_7512_MONOMER. KEGG R03655.
- H(+) + diphosphate(3-) + AMP + L-phenylalanyl-tRNA(Phe) <-> ATP + tRNA(Phe) + L-phenylalanine in the intracellular. L-Phenylalanine:tRNA(Ala) ligase (AMP-forming) (EC 6.1.1.20), encoded by bll0705 or bll0706 or MetaCyc_GJEJ_711_MONOMER or MetaCyc_GJEJ_712_MONOMER. KEGG R03660.
- 2 H(+) + diphosphate(3-) + AMP + Arg-tRNA(Arg) <-> ATP + L-argininium(1+) + tRNA(Arg) in the intracellular. L-Arginine:tRNA(Arg) ligase (AMP-forming) (EC 6.1.1.19), encoded by bll4757 or MetaCyc_GJEJ_4789_MONOMER or MetaCyc_GJEJ_4790_MONOMER. KEGG R03646.
- H(+) + diphosphate(3-) + AMP + glycyl-tRNA(Gly) <-> glycine + ATP + tRNA(Gly) in the intracellular. glycine:tRNA(Gly) ligase (AMP-forming) (EC 6.1.1.14), encoded by blr2535 or blr2536 or MetaCyc_GJEJ_2557_MONOMER or MetaCyc_GJEJ_2558_MONOMER. KEGG R03654.
- H(+) + diphosphate(3-) + AMP + L-seryl-tRNA(Ser) <-> ATP + L-serine + tRNA(Ser) in the intracellular. L-Serine:tRNA(Ser) ligase (AMP-forming) (EC 6.1.1.11), encoded by bll4748 or MetaCyc_GJEJ_4781_MONOMER. KEGG R03662.
- H(+) + ATP + L-serine + tRNA(Sec) <-> diphosphate(3-) + AMP + L-seryl-tRNA(Sec) in the intracellular. L-serine:tRNASec ligase (AMP-forming) (EC 6.1.1.11), encoded by bll4748 or MetaCyc_GJEJ_4781_MONOMER. KEGG R08218.
- H(+) + diphosphate(3-) + AMP + L-valyl-tRNA(Val) <-> L-valine zwitterion + ATP + tRNA(Val) in the intracellular. L-Valine:tRNAVal ligase (AMP-forming) (EC 6.1.1.9), encoded by blr4475 or MetaCyc_GJEJ_4506_MONOMER. KEGG R03665.
- H(+) + diphosphate(3-) + AMP + Ala-tRNA(Ala) <-> ATP + L-alanine zwitterion + tRNA(Ala) in the intracellular. L-Alanine:tRNA(Ala) ligase (AMP-forming) (EC 6.1.1.7), encoded by bll5750 or MetaCyc_GJEJ_5797_MONOMER. KEGG R03038.
- H(+) + ATP + L-lysinium(1+) + MNXM95609 <-> diphosphate(3-) + AMP + L-lysyl-tRNA(Lys) in the intracellular. L-Lysine:tRNALys ligase (AMP-forming) (EC 6.1.1.6), encoded by blr1133 or blr4387 or MetaCyc_GJEJ_4413_MONOMER or MetaCyc_GJEJ_1143_MONOMER. KEGG R03658.
- H(+) + diphosphate(3-) + AMP + Leu-tRNA(Leu) <-> L-leucine zwitterion + ATP + tRNA(Leu) in the intracellular. L-Leucine:tRNA(Leu) ligase (AMP-forming) (EC 6.1.1.4), encoded by blr0627 or MetaCyc_GJEJ_633_MONOMER. KEGG R03657.
- H(+) + diphosphate(3-) + AMP + L-threonyl-tRNA(Thr) <-> L-threonine zwitterion + ATP + tRNA(Thr) in the intracellular. L-Threonine:tRNA(Thr) ligase (AMP-forming) (EC 6.1.1.3), encoded by blr5537 or MetaCyc_GJEJ_5581_MONOMER. KEGG R03663.
- H(+) + diphosphate(3-) + AMP + L-tryptophyl-tRNA(Trp) <-> ATP + tRNA(Trp) + L-tryptophan zwitterion in the intracellular. L-Tryptophan -tRNA(Trp) ligase (AMP-forming) (EC 6.1.1.2), encoded by bll0802 or MetaCyc_GJEJ_810_MONOMER. KEGG R03664.
- H(+) + diphosphate(3-) + AMP + L-tyrosyl-tRNA(Tyr) <-> ATP + L-tyrosine zwitterion + tRNA(Tyr) in the intracellular. L-Tyrosine:tRNA(Tyr) ligase (AMP-forming) (EC 6.1.1.1), encoded by bll4330 or MetaCyc_GJEJ_4356_MONOMER. KEGG R02918.
- H(+) + diphosphate(3-) + AMP + L-prolyl-tRNA(Pro) <-> L-proline + ATP + tRNA(Pro) in the intracellular. L-proline:tRNA(Pro) ligase (AMP-forming) (EC 6.1.1.15), encoded by bll4877 or MetaCyc_GJEJ_4910_MONOMER. KEGG R03661.
- H(+) + ATP + tRNA(Gln) + L-glutamate <-> diphosphate(3-) + AMP + L-glutamyl-tRNA(Glu) in the intracellular. L-Glutamate:tRNA(Gln) ligase (AMP-forming) (EC 6.1.1.24), no gene assigned. KEGG R03651.

Genes: bll8108, blr4838, MetaCyc_GJEJ_4871_MONOMER, blr7481, MetaCyc_GJEJ_7536_MONOMER, bll7457, MetaCyc_GJEJ_7512_MONOMER, bll0705, bll0706, MetaCyc_GJEJ_711_MONOMER, MetaCyc_GJEJ_712_MONOMER, bll4757, MetaCyc_GJEJ_4789_MONOMER, MetaCyc_GJEJ_4790_MONOMER, bll4837, MetaCyc_GJEJ_4870_MONOMER, blr3790, MetaCyc_GJEJ_3814_MONOMER, blr2535, blr2536, MetaCyc_GJEJ_2557_MONOMER, MetaCyc_GJEJ_2558_MONOMER, blr4143, MetaCyc_GJEJ_4169_MONOMER, bll4748, MetaCyc_GJEJ_4781_MONOMER, bll4516, MetaCyc_GJEJ_4547_MONOMER, blr4475, MetaCyc_GJEJ_4506_MONOMER, bll5750, MetaCyc_GJEJ_5797_MONOMER, blr1133, blr4387, MetaCyc_GJEJ_4413_MONOMER, MetaCyc_GJEJ_1143_MONOMER, blr0627, MetaCyc_GJEJ_633_MONOMER, blr5537, MetaCyc_GJEJ_5581_MONOMER, bll0802, MetaCyc_GJEJ_810_MONOMER, bll4330, MetaCyc_GJEJ_4356_MONOMER, bll4877, MetaCyc_GJEJ_4910_MONOMER, bll3281, bll5087, bll5089, bll7917, blr1041, blr2960, blr3229, blr5603, bsl5090, MetaCyc_GJEJ_3253_MONOMER, MetaCyc_GJEJ_3305_MONOMER, MetaCyc_GJEJ_3312_MONOMER, MetaCyc_GJEJ_5125_MONOMER, MetaCyc_GJEJ_5127_MONOMER, MetaCyc_GJEJ_5128_MONOMER, MetaCyc_GJEJ_7974_MONOMER

Subsystem: Aminoacyl-tRNA biosynthesis